One subsystem of GEM-MIT1002_RAST_SEED_model (C-CoMP-STC/GEM-mit1002), a genome-scale metabolic model of Alteromonas macleodii: 5 reactions and 9 genes.
The model file names no subsystems; reactions are grouped by the subsystem or pathway that their identifiers have in BiGG, VMH, KEGG or MetaCyc, so a group may be only a fragment of its pathway.

reaction | equation | compartment | EC | gene rule | PMID
trans-3-Chloro-2-propene-1-ol:NAD+ oxidoreductase | NAD + trans-3-Chloro-2-propene-1-ol <-> NADH + H+ + 3-Chloroallyl aldehyde | cytosol_0 | 1.1.1.1 | MIT1002_00636 or MIT1002_02315 or MIT1002_00371 or MIT1002_03255 or MIT1002_01447 | -
cis-3-Chloro-2-propene-1-ol:NAD+ oxidoreductase | NAD + cis-3-Chloro-2-propene-1-ol <-> NADH + H+ + cis-3-Chloroallyl aldehyde | cytosol_0 | 1.1.1.1 | MIT1002_00371 or MIT1002_01447 or MIT1002_03255 or MIT1002_00636 or MIT1002_02315 | -
trans-3-Chloroacrylic acid chlorohydrolase | H2O + trans-3-Chloroacrylic acid <-> H+ + Cl- + 3-Oxopropanoate | cytosol_0 | 3.8.1.- | MIT1002_01719 | -
dichloromethane chloride lyase adding H2O chloride hydrolysing formaldehyde forming | H2O + Dichloromethane <-> Formaldehyde + 2 H+ + 2 Cl- | cytosol_0 | 4.5.1.3 | MIT1002_00421 or MIT1002_01825 or MIT1002_02924 | -
cis-3-Chloroacrylic acid chlorohydrolase | H2O + cis-3-Chloroacrylic acid <-> H+ + Cl- + 3-Oxopropanoate | cytosol_0 | 3.8.1.- | MIT1002_01719 | -

Subsystem: Chloroalkane and chloroalkene degradation